Insect hormone biosynthesis in Alcanivorax borkumensis (strain SK2 / ATCC 700651 / DSM 11573)
Subsystem of Path2Models BMID000000140644, a genome-scale metabolic model of Alcanivorax borkumensis (strain SK2 / ATCC 700651 / DSM 11573). It holds 1 reaction.
The model assigns no subsystems; reactions are grouped by the KEGG pathway of their KEGG reaction, so a group may be only a fragment of its pathway. Arrows are two-way because the pipeline did not curate directions.

1. 2-trans,6-trans-farnesol:NADP+ 1-oxidoreductase (MNXR7098_i), EC 1.1.1.216
   H(+) + (2E,6E)-farnesal + NADPH <=> (2E,6E)-farnesol + NADP(+)  (intracellular)